SRR9220647.asm1 (Gibbons-Lab/2021_microbiome_course_data): Transport, Outer Membrane
Organism: an organism or community that the file does not name
23 reactions.
The model file names no subsystems; reactions are grouped by the subsystem or pathway that their identifiers have in BiGG, VMH, KEGG or MetaCyc, so a group may be only a fragment of its pathway.

1. 1,4-alpha-D-glucan transport via diffusion (extracellular to periplasm) irreversible (14GLUCANtexi), EC 2.4.1.161
   1,4-alpha-D-glucan [extracellular space] => 1,4-alpha-D-glucan [periplasm]
   MetaNetX MNXR94694

2. 2 5 diketo D gluconate transport via diffusion  extracellular to periplasm (25DKGLCNtex)
   2,5-diketo-D-gluconate [extracellular space] <=> 2,5-diketo-D-gluconate [periplasm]

3. Ketogluconate transport via diffusion  extracellular to periplasm (2DHGLCNtex)
   2-Dehydro-D-gluconate [extracellular space] <=> 2-Dehydro-D-gluconate [periplasm]
   MetaNetX MNXR94791

4. 3-methylbutanoic acid transport via diffusion (extracellular to periplasm) (3MBtex)
   3-Methylbutanoic acid [extracellular space] <=> 3-Methylbutanoic acid [periplasm]
   MetaNetX MNXR94918

5. Protocatechuate outher membrane transport (3_4DHBZt2)
   3,4-Dihydroxybenzoate [extracellular space] <=> 3,4-Dihydroxybenzoate [periplasm]
   MetaNetX MNXR94985

6. P-aminobenzoyl glutamate transport via diffusion (extracellular to periplasm) (4ABZGLUtex)
   4-aminobenzoyl-glutamate [extracellular space] <=> 4-aminobenzoyl-glutamate [periplasm]

7. 4-Hydroxybenzoate transport (extracellular) (4HBZtex)
   4-Hydroxybenzoate [extracellular space] <=> 4-Hydroxybenzoate [periplasm]
   MetaNetX MNXR95013

8. 4 Oxopentanoate transport via diffusion (4OXPTNtex)
   4 Oxopentanoate [extracellular space] <=> 4 Oxopentanoate [periplasm]

9. D amino valeric acid transport via diffusion  extracellular to periplasm (5APTNtex)
   5-Aminopentanoate [extracellular space] <=> 5-Aminopentanoate [periplasm]

10. Adenosine transport via diffusion (extracellular to periplasm) (ADNtex)
   Adenosine [extracellular space] <=> Adenosine [periplasm]
   MetaNetX MNXR95460

11. Cellulose export system (CELLex)
   Cellulose (n=4 repeating units) [periplasm] => Cellulose (n=4 repeating units) [extracellular space]

12. Deoxyadenosine transport via diffusion (extracellular to periplasm) (DADNtex)
   Deoxyadenosine [extracellular space] <=> Deoxyadenosine [periplasm]
   MetaNetX MNXR97081

13. Deoxycytidine transport via diffusion (extracellular to periplasm) (DCYTtex)
   Deoxycytidine [extracellular space] <=> Deoxycytidine [periplasm]
   MetaNetX MNXR97208

14. Deoxyuridine transport via diffusion (extracellular to periplasm) (DURItex)
   Deoxyuridine [extracellular space] <=> Deoxyuridine [periplasm]
   MetaNetX MNXR97819

15. Ferric-dicitrate transport via ton system (extracellular) (FE3DCITtonex)
   Fe(III)dicitrate [extracellular space] + H+ [periplasm] => Fe(III)dicitrate [periplasm] + H+ [cytosol]
   MetaNetX MNXR99509

16. Fe-enterobactin transport via ton system (extracellular) (FEENTERtonex)
   Fe-enterobactin [extracellular space] + H+ [periplasm] => Fe-enterobactin [periplasm] + H+ [cytosol]
   MetaNetX MNXR99549

17. Bicarbonate transport via diffusion (extracellular to periplasm) (HCO3tex)
   Bicarbonate [extracellular space] <=> Bicarbonate [periplasm]
   Rhea 28695, 28696; MetaNetX MNXR100484

18. Indole 3 acetate transport  exterior (IND3ACtex)
   Indole 3 acetate [periplasm] <=> Indole 3 acetate [extracellular space]

19. Inosine transport via diffusion (extracellular to periplasm) (INStex)
   Inosine [extracellular space] <=> Inosine [periplasm]
   MetaNetX MNXR100849

20. MaltoseMaltotriose transport via diffusion (extracellular to periplasm) irreversible (MALTtexi)
   Maltose [extracellular space] => Maltose [periplasm]
   Rhea 33171, 33172; MetaNetX MNXR101364

21. Salmochelin S4 Fe III transport via ton system extracellular (SALCHS4FEtonex)
   H+ [periplasm] + Salmochelin-S4-Fe-III [extracellular space] => H+ [cytosol] + Salmochelin-S4-Fe-III [periplasm]
   MetaNetX MNXR104258

22. Trinitrotoluene transport via diffusion  extracellular to periplasm  irreversible (TNTtex)
   2 4 6 Trinitrotoluene [extracellular space] => 2 4 6 Trinitrotoluene [periplasm]

23. Uridine transport via diffusion (extracellular to periplasm) (URItex)
   Uridine [extracellular space] <=> Uridine [periplasm]
   MetaNetX MNXR105165